Caprolactam degradation - Acinetobacter sp. LF10
KEGG pathway aclf00930
Organism: Acinetobacter sp. LF10 (Prokaryotes > Bacteria > other Gammaproteobacteria > Acinetobacter)
The steps and any description are KEGG's general ones. This genome's genes are matched to them by orthology.
Only part of this genome's gene assignments is listed here.
Class: Metabolism > Xenobiotics biodegradation and metabolism

Reactions:
5-Carboxy-2-pentenoyl-CoA => (3S)-3-Hydroxyadipyl-CoA. 5-Carboxy-2-pentenoyl-CoA + H2O <=> (3S)-3-Hydroxyadipyl-CoA (R06942, EC 4.2.1.17). Catalysed by 3-hydroxyacyl-CoA dehydrogenase / enoyl-CoA hydratase / 3-hydroxybutyryl-CoA epimerase / enoyl-CoA isomerase: fadB (ACN19N_14135).
(3S)-3-Hydroxyadipyl-CoA => 3-Oxoadipyl-CoA. (3S)-3-Hydroxyadipyl-CoA + NAD+ <=> 3-Oxoadipyl-CoA + NADH + H+ (R06941, EC 1.1.1.35). Catalysed by 3-hydroxyacyl-CoA dehydrogenase / enoyl-CoA hydratase / 3-hydroxybutyryl-CoA epimerase / enoyl-CoA isomerase: fadB.
